Nucleotide Metabolism in Streptococcus mutans UA159
Subsystem of EMBL GEMs Streptococcus mutans UA159, a genome-scale metabolic model of Streptococcus mutans UA159. It holds 3 reactions and 3 genes.
The model file names no subsystems; reactions are grouped by the subsystem or pathway that their identifiers have in BiGG, VMH, KEGG or MetaCyc, so a group may be only a fragment of its pathway.

1. Adenylate kinase (Inorganic triphosphate) (ADK2), EC 2.7.4.3
   AMP + Inorganic triphosphate <-> ADP + Diphosphate  (cytosol)
   Genes: NP_722303.1

2. CTP synthase  NH3 (CTPS1), EC 6.3.4.2
   ATP + Ammonium + UTP -> ADP + CTP + 2 H+ + Phosphate  (cytosol)
   Genes: NP_720574.1

3. 5-Methylcytosine aminohydrolase (MCSNAH), EC 3.5.4.1
   H+ + H2O + 5-Methylcytosine <-> Ammonium + Thymine  (cytosol)
   Genes: NP_720762.1